filtered-Reactions.tbl (DriesClose/Validation-PaRMMoSaHN): (-)-dehydrodiconiferyl alcohol degradation
Organism: an organism or community that the file does not name
5 reactions and 3 genes.

1. Benzaldehyde:NAD+ oxidoreductase (rxn01032_c0), EC 1.2.1.29
   H2O + NAD + Benzaldehyde <-> 2 H+ + NADH + Benzoate  (cytosol)
   Genes: EGBHEG_04120 or EGBHEG_26430 or EGBHEG_26450

2. Gentisate aldehyde:NAD+ oxidoreductase (rxn01918_c0), EC 1.2.1.29
   H2O + NAD + Gentisate aldehyde <-> 2 H+ + NADH + Gentisate  (cytosol)
   Genes: EGBHEG_04120 or EGBHEG_26430 or EGBHEG_26450

3. 4-Hydroxyphenylacetaldehyde:NAD+ oxidoreductase (rxn01943_c0), EC 1.2.1.29
   H2O + NAD + 4-Hydroxyphenylacetaldehyde <-> 2 H+ + NADH + 4-Hydroxyphenylacetate  (cytosol)
   Genes: EGBHEG_04120 or EGBHEG_26430 or EGBHEG_26450

4. 3,4-Dihydroxyphenylacetaldehyde:NAD+ oxidoreductase (rxn02364_c0), EC 1.2.1.29
   H2O + NAD + Protocatechuatealdehyde <-> 2 H+ + NADH + Homoprotocatechuate  (cytosol)
   Genes: EGBHEG_04120 or EGBHEG_26430 or EGBHEG_26450

5. p-cumic aldehyde:NAD+ oxidoreductase (rxn03550_c0), EC 1.2.1.29
   H2O + NAD + Cuminaldehyde <-> 2 H+ + NADH + p-Cumate  (cytosol)
   Genes: EGBHEG_04120 or EGBHEG_26430 or EGBHEG_26450

Genes: EGBHEG_04120, EGBHEG_26430, EGBHEG_26450